One subsystem of Roseobacter-litoralis-strain-B14-M9 (27410/27410-2020-group-project-group11_-roseobacter), a genome-scale metabolic model of Roseobacter litoralis: 39 reactions and 36 genes.
The model file names no subsystems; reactions are grouped by the subsystem or pathway that their identifiers have in BiGG, VMH, KEGG or MetaCyc, so a group may be only a fragment of its pathway.

1. Acetylornithine deacetylase, EC 3.5.1.16
   N2-Acetyl-L-ornithine + H2O -> Acetate + Ornithine  (cytosol)
   Genes: WP_187428706.1

2. Ornithine cyclodeaminase, EC 4.3.1.12
   Ornithine -> Ammonium + L-Proline  (cytosol)
   Genes: WP_187428855.1 or WP_187431001.1

3. Proline dehydrogenase, EC 1.5.99.8
   Flavin adenine dinucleotide oxidized + L-Proline -> 1-Pyrroline-5-carboxylate + Flavin adenine dinucleotide reduced + H+  (cytosol)
   Genes: WP_187432361.1

4. 1-pyrroline-5-carboxylate dehydrogenase, EC 1.5.1.12
   1-Pyrroline-5-carboxylate + 2 H2O + Nicotinamide adenine dinucleotide -> L-Glutamate + H+ + Nicotinamide adenine dinucleotide - reduced  (cytosol)
   Genes: WP_187432361.1

5. N-acetylglutamate synthase, EC 2.3.1.1
   Acetyl-CoA + L-Glutamate -> N-Acetyl-L-glutamate + Coenzyme A + H+  (cytosol)
   Genes: WP_187428433.1

6. Acetylglutamate kinase, EC 2.7.2.8
   N-Acetyl-L-glutamate + ATP -> N-Acetyl-L-glutamyl 5-phosphate + ADP  (cytosol)
   Genes: WP_187431581.1

7. N-acetyl-g-glutamyl-phosphate reductase, EC 1.2.1.38
   N-Acetyl-L-glutamate 5-semialdehyde + Nicotinamide adenine dinucleotide phosphate + Phosphate <-> N-Acetyl-L-glutamyl 5-phosphate + H+ + Nicotinamide adenine dinucleotide phosphate - reduced  (cytosol)

8. Glutamate 5-kinase, EC 2.7.2.11
   ATP + L-Glutamate -> ADP + L-Glutamate 5-phosphate  (cytosol)
   Genes: WP_187430765.1

9. Glutamate-5-semialdehyde dehydrogenase, EC 1.2.1.41
   L-Glutamate 5-phosphate + H+ + Nicotinamide adenine dinucleotide phosphate - reduced -> L-Glutamate 5-semialdehyde + Nicotinamide adenine dinucleotide phosphate + Phosphate  (cytosol)
   Genes: WP_187430764.1

10. L-glutamate 5-semialdehyde dehydratase (spontaneous)
   L-Glutamate 5-semialdehyde -> 1-Pyrroline-5-carboxylate + H+ + H2O  (cytosol)
   Genes: none (spontaneous)

11. Pyrroline-5-carboxylate reductase, EC 1.5.1.2
   1-Pyrroline-5-carboxylate + 2 H+ + Nicotinamide adenine dinucleotide phosphate - reduced -> Nicotinamide adenine dinucleotide phosphate + L-Proline  (cytosol)
   Genes: WP_187428321.1

12. Pyrroline-5-carboxylate reductase(nadh), EC 1.5.99.8
   1-Pyrroline-5-carboxylate + 2 H+ + Nicotinamide adenine dinucleotide - reduced -> Nicotinamide adenine dinucleotide + L-Proline  (cytosol)
   Genes: WP_187428321.1

13. 2-keto-4-methylthiobutyrate transamination, EC 2.6.1.5, 2.6.1.57
   L-Glutamate + 2-keto-4-methylthiobutyrate -> 2-Oxoglutarate + L-Methionine  (cytosol)
   Genes: WP_187428058.1 or WP_187432265.1

14. 4-aminobutyrate transaminase, EC 2.6.1.19
   4-Aminobutanoate + 2-Oxoglutarate -> L-Glutamate + Succinic semialdehyde  (cytosol)
   Genes: WP_187429556.1

15. Acetylornithine transaminase, EC 2.6.1.11
   N2-Acetyl-L-ornithine + 2-Oxoglutarate <-> N-Acetyl-L-glutamate 5-semialdehyde + L-Glutamate  (cytosol)

16. N-acetylornithine deacetylase
   N-Acetyl-L-glutamate 5-semialdehyde + H2O -> Acetate + L-Glutamate 5-semialdehyde  (cytosol)
   Genes: WP_187428706.1

17. Gamma-hydroxybutyrate dehydrogenase (NADH), EC 1.1.1.61
   H+ + Nicotinamide adenine dinucleotide - reduced + Succinic semialdehyde <-> Gamma-hydroxybutyrate + Nicotinamide adenine dinucleotide  (cytosol)
   Genes: WP_187428254.1

18. Succinate-semialdehyde dehydrogenase (NAD), EC 1.2.1.24
   H2O + Nicotinamide adenine dinucleotide + Succinic semialdehyde -> 2 H+ + Nicotinamide adenine dinucleotide - reduced + Succinate  (cytosol)
   Genes: WP_187428052.1 or WP_187428254.1 or WP_187432222.1 or WP_187432358.1

19. Succinate-semialdehyde dehydrogenase (NADP), EC 1.2.1.79
   H2O + Nicotinamide adenine dinucleotide phosphate + Succinic semialdehyde -> 2 H+ + Nicotinamide adenine dinucleotide phosphate - reduced + Succinate  (cytosol)
   Genes: WP_187428052.1 or WP_187428222.1 or WP_187432222.1 or WP_187432358.1

20. Putrescine Transaminase, EC 2.6.1.82
   2-Oxoglutarate + Putrescine -> 4-Aminobutanal + L-Glutamate  (cytosol)

21. Aminobutyraldehyde dehydrogenase, EC 1.2.1.3
   4-Aminobutanal + H2O + Nicotinamide adenine dinucleotide -> 4-Aminobutanoate + 2 H+ + Nicotinamide adenine dinucleotide - reduced  (cytosol)
   Genes: WP_187430337.1

22. Ornithine Decarboxylase, EC 4.1.1.17
   H+ + Ornithine -> CO2 + Putrescine  (cytosol)
   Genes: WP_187430592.1

23. Spermidine synthase, EC 2.5.1.16
   S-Adenosylmethioninamine + Putrescine -> 5-Methylthioadenosine + H+ + Spermidine  (cytosol)

24. 5  methylthioadenosine phosphorylase, EC 2.4.2.28
   5-Methylthioadenosine + Phosphate -> Adenine + 5-Methylthio-5-deoxy-D-ribose 1-phosphate  (cytosol)
   Genes: WP_187429950.1

25. 5-methylthioribose-1-phosphate isomerase, EC 5.3.1.23
   5-Methylthio-5-deoxy-D-ribose 1-phosphate <-> 5-Methylthio-5-deoxy-D-ribulose 1-phosphate  (cytosol)
   Genes: WP_187430326.1 or WP_187430327.1

26. 5-Methylthio-5-deoxy-D-ribulose 1-phosphate dehydratase, EC 4.2.1.109
   5-Methylthio-5-deoxy-D-ribulose 1-phosphate -> H2O + 2,3-diketo-5-methylthio-1-phosphopentane  (cytosol)

27. 2,3-diketo-5-methylthio-1-phosphopentane degradation reaction
   3 H2O + 2 Nicotinamide adenine dinucleotide + 2,3-diketo-5-methylthio-1-phosphopentane -> Formate + 4 H+ + 2 Nicotinamide adenine dinucleotide - reduced + Phosphate + 2-keto-4-methylthiobutyrate  (cytosol)

28. Adenosylmethionine decarboxylase, EC 4.1.1.50
   S-Adenosyl-L-methionine + H+ -> S-Adenosylmethioninamine + CO2  (cytosol)

29. Aminopeptidase (pro-gly)
   H2O + L-Prolinylglycine -> Glycine + L-Proline  (cytosol)
   Genes: WP_187428722.1 or WP_187429331.1 or WP_187430386.1

30. Argininosuccinate synthase, EC 6.3.4.5
   L-Aspartate + ATP + L-Citrulline -> AMP + N(omega)-(L-Arginino)succinate + H+ + Diphosphate  (cytosol)
   Genes: WP_187428460.1

31. Argininosuccinate lyase, EC 4.3.2.1
   N(omega)-(L-Arginino)succinate <-> L-Arginine + Fumarate  (cytosol)
   Genes: WP_187430287.1

32. Arginine decarboxylase, EC 4.1.1.19
   L-Arginine + H+ -> Agmatine + CO2  (cytosol)
   Genes: WP_187429559.1

33. Agmatinase, EC 3.5.3.11
   Agmatine + H2O -> Putrescine + Urea  (cytosol)
   Genes: WP_187430375.1 or WP_187430634.1

34. L Arginine pyruvate transaminase, EC 2.6.1.84
   L-Arginine + Pyruvate <-> L-Alanine + 2-Oxoarginine  (cytosol)
   Genes: WP_187429939.1

35. Oxoarginine decarboxylase, EC 4.1.1.75
   H+ + 2-Oxoarginine -> CO2 + 4-Guanidinobutanal  (cytosol)
   Genes: WP_187431156.1

36. 4 Guanidinobutanoate, EC 1.2.1.54
   H2O + Nicotinamide adenine dinucleotide + 4-Guanidinobutanal -> 2 H+ + Nicotinamide adenine dinucleotide - reduced + 4 Guanidinobutanoate  (cytosol)
   Genes: WP_187431629.1

37. 4-Guanidinobutanoate amidinohydrolase, EC 3.5.3.7
   H2O + 4 Guanidinobutanoate -> 4-Aminobutanoate + Urea  (cytosol)
   Genes: WP_187430376.1

38. Carbamoyl-phosphate synthase (glutamine-hydrolysing), EC 6.3.5.5
   2 ATP + L-Glutamine + H2O + Bicarbonate -> 2 ADP + Carbamoyl phosphate + L-Glutamate + 2 H+ + Phosphate  (cytosol)
   Genes: WP_187429022.1 or WP_187431174.1 or (WP_187429022.1 and WP_187431174.1)

39. 5-methylthioribose kinase, EC 2.7.1.100
   5-Methylthio-D-ribose + ATP -> ADP + H+ + 5-Methylthio-5-deoxy-D-ribose 1-phosphate  (cytosol)
   Genes: WP_187430327.1

Subsystem: Arginine and proline metabolism